Starch and sucrose metabolism in an organism or community that the file does not name
Subsystem of SRR9206453.asm1 (Gibbons-Lab/2021_microbiome_course_data), a genome-scale metabolic model of an organism or community that the file does not name. It holds 10 reactions and 11 genes.
The model file names no subsystems; reactions are grouped by the subsystem or pathway that their identifiers have in BiGG, VMH, KEGG or MetaCyc, so a group may be only a fragment of its pathway.

reaction | equation | compartment | EC | gene rule | PMID
BGLA: Beta-glucosidase | Cellobiose + H2O <-> 2 D-Glucose | cytosol | 3.2.1.21, 3.2.1.74 | k141_43_255 or k141_58_68 | -
MAL6PG: Maltose 6  phosphate glucosidase | H2O + Maltose 6'-phosphate <-> D-Glucose 6-phosphate + D-Glucose | cytosol | 3.2.1.122 | - | -
BGLK: Beta-glucoside kinase | ATP + Cellobiose + H2O -> ADP + D-Glucose 6-phosphate + D-Glucose + H+ | cytosol | - | k141_43_118 | -
MAK: RXN-12960 | ATP + Maltose <-> ADP + H+ + Alpha-maltose 1-phosphate | cytosol | - | k141_23_12 | -
MALTT: Maltosyltransferase  4 units specific | 2 Alpha-maltose 1-phosphate -> Glycogen 4 units linear glucan + 2 Phosphate | cytosol | - | - | -
GLBRAN3: 1 4 alpha glucan branching enzyme  glyg4n   bglyg4n | Glycogen 4 units linear glucan -> Branching glycogen 4 units | cytosol | - | - | -
GLDBRAN3: Glycogen debranching enzyme  bglyg4n   glyg4n | Branching glycogen 4 units -> Glycogen 4 units linear glucan | cytosol | - | k141_36_424 | -
ISOAML: Isoamylase | Branching glycogen 4 units + H2O -> Maltotetraose | cytosol | - | k141_36_424 | -
MALT: Alpha glucosidase | H2O + Maltose -> 2 D-Glucose | cytosol | 3.2.1.20 | k141_23_10 or k141_23_11 or k141_23_12 or k141_23_20 or k141_33_184 or k141_36_138 | -
PEPA: MNXR86162 | Maltose + Phosphate -> H2O + Maltose 6'-phosphate | cytosol | - | k141_28_43 | -